100884.0 (lanl/friendlyNets), a genome-scale metabolic model of Coprobacillus cateniformis: subsystems with one or two reactions
The model file names no subsystems; reactions are grouped by the subsystem or pathway that their identifiers have in BiGG, VMH, KEGG or MetaCyc, so a group may be only a fragment of its pathway.

Biosynthesis of siderophore group nonribosomal peptides
1. Isochorismate pyruvate-hydrolase (rxn02177_c0), EC 3.3.2.1
   H2O + Isochorismate -> Pyruvate + 2,3-Dihydroxy-2,3-dihydrobenzoate  (cytosol)
   Genes: EFW03034.1 or EFW04995.1 or EFW06231.1

Benzoate degradation
1. (S)-3-Hydroxybutanoyl-CoA:NADP+ oxidoreductase (rxn01452_c0), EC 1.1.1.157
   NADP + (S)-3-Hydroxybutyryl-CoA <-> NADPH + Acetoacetyl-CoA + H+  (cytosol)
   Genes: EFW04854.1
2. 4-Carboxymuconolactone carboxy-lyase (rxn02483_c0), EC 4.1.1.44
   4-Carboxymuconolactone + H+ -> 3-oxoadipate-enol-lactone + CO2  (cytosol)
   Genes: EFW05451.1 or EFW05460.1 or EFW05452.1

(aminomethyl)phosphonate degradation
1. diphosphate phosphohydrolase (rxn00001_c0), EC 3.6.1.1
   H2O + PPi -> 2 Phosphate + H+  (cytosol)
   Genes: EFW03004.1 or EFW03003.1 or EFW03824.1 or EFW03744.1

Taurine and hypotaurine metabolism
1. ATP:acetate phosphotransferase (rxn00225_c0), EC 2.7.2.1, 2.7.2.15
   ATP + Acetate <-> Acetylphosphate + ADP  (cytosol)
   Genes: EFW03244.1 or EFW05853.1

2-deoxy-D-glucose 6-phosphate degradation
1. 2-deoxy-D-gluconate 3-dehydrogenase (rxn02842_c0), EC 1.1.1.125
   2-Deoxy-D-gluconate + NAD <-> 3-Dehydro-2-deoxy-D-gluconate + NADH + H+  (cytosol)
   Genes: EFW06535.1

Phenylalanine metabolism
1. acetaldehyde:NAD+ oxidoreductase (CoA-acetylating) (rxn00171_c0), EC 1.2.1.10
   Acetaldehyde + NAD + CoA <-> NADH + Acetyl-CoA + H+  (cytosol)
   Genes: EFW05629.1 or EFW03777.1 or EFW03777.1
2. L-Phenylalanine:2-oxoglutarate aminotransferase (rxn00493_c0), EC 2.6.1.1, 2.6.1.5, 2.6.1.57
   2-Oxoglutarate + L-Phenylalanine <-> L-Glutamate + Phenylpyruvate  (cytosol)
   Genes: EFW03663.1 or EFW04928.1 or EFW03954.1 or EFW05927.1 or EFW03827.1

Cyanoamino acid metabolism
1. (5-Glutamyl)-peptide:amino-acid 5-glutamyltransferase (rxn02791_c0), EC 2.3.2.2
   L-3-Cyanoalanine + L-Glutamate <-> gamma-Glutamyl-beta-cyanoalanine + H2O  (cytosol)
   Genes: EFW06195.1

Phosphonate and phosphinate metabolism
1. (2-Aminoethyl)phosphonate:pyruvate aminotransferase (rxn02900_c0), EC 2.6.1.37
   Ciliatine + Pyruvate <-> L-Alanine + Phosphonoacetaldehyde  (cytosol)
   Genes: EFW04087.1
2. 2-Phosphonoacetaldehyde phosphonohydrolase (rxn00537_c0), EC 3.11.1.1
   Phosphonoacetaldehyde + H2O -> Phosphate + H+ + Acetaldehyde  (cytosol)
   Genes: EFW04088.1

L-lysine biosynthesis I
1. L-Aspartate-4-semialdehyde hydro-lyase (adding pyruvate and cyclizing) (rxn01644_c0), EC 4.2.1.52
   L-Aspartate4-semialdehyde + Pyruvate -> Dihydrodipicolinate + 2 H2O + H+  (cytosol)
   Genes: EFW04260.1 or EFW04784.1

Carbon fixation in photosynthetic organisms
1. Sedoheptulose 1,7-bisphosphate D-glyceraldehyde-3-phosphate-lyase (rxn01334_c0), EC 4.1.2.-, 4.1.2.13
   Sedoheptulose 1,7-bisphosphate <-> D-Erythrose4-phosphate + Glycerone-phosphate  (cytosol)
   Genes: EFW06443.1
2. D-Fructose 6-phosphate:D-glyceraldehyde-3-phosphate glycolaldehyde transferase (rxn00785_c0), EC 2.2.1.1
   D-fructose-6-phosphate + Glyceraldehyde3-phosphate <-> D-Xylulose5-phosphate + D-Erythrose4-phosphate  (cytosol)
   Genes: EFW04270.1 or EFW03109.1 or EFW06558.1 or EFW06557.1 or EFW03110.1

superoxide radicals degradation
1. Superoxide:superoxide oxidoreductase (rxn00206_c0), EC 1.15.1.1
   O2 + H2O2 -> 2 O2- + 2 H+  (cytosol)
   Genes: EFW04726.1

Nitrogen metabolism
1. carbonate hydro-lyase (carbon-dioxide-forming) (rxn00102_c0), EC 4.2.1.1
   H+ + H2CO3 <-> H2O + CO2  (cytosol)
   Genes: EFW06357.1
2. carbamate hydro-lyase (rxn05064_c0), EC 3.5.1.110, 4.2.1.104
   Carbamate + 2 H+ -> CO2 + NH3  (cytosol)

rubber biosynthesis
1. Farnesyl diphosphate:Isopentenyl diphosphate farnesyl cistransferase (rxn03843_c0), EC 2.5.1.-
   Farnesyldiphosphate + Isopentenyldiphosphate -> trans,trans,cis-Geranylgeranyl diphosphate + PPi + H+  (cytosol)
   Genes: EFW04360.1

Butanoate metabolism
1. rxn02527 (rxn02527_c0), EC 1.1.1.-
   Butanal + NADH + H+ <-> n-Butanol + NAD  (cytosol)
   Genes: EFW06721.1 or EFW04060.1
2. Acetoacetate:CoA ligase (AMP-forming) (rxn00988_c0), EC 6.2.1.16
   Acetoacetate + ATP + CoA -> PPi + AMP + H+ + Acetoacetyl-CoA  (cytosol)
   Genes: EFW04817.1

glycerol degradation V
1. Phosphoenolpyruvate:glycerone phosphotransferase (rxn00745_c0), EC 2.7.1.121
   Phosphoenolpyruvate + Glycerone <-> Pyruvate + Glycerone-phosphate  (cytosol)
   Genes: EFW06481.1 or EFW05932.1

Glutathione metabolism
1. glutathione gamma-glutamylaminopeptidase (rxn00350_c0), EC 2.3.2.2, 3.4.19.13
   GSH + H2O <-> L-Glutamate + Cys-Gly  (cytosol)
   Genes: EFW06195.1
2. L-cysteinylglycine dipeptidase (rxn00650_c0), EC 3.4.11.1, 3.4.11.2, 3.4.11.23
   H2O + Cys-Gly <-> Glycine + L-Cysteine  (cytosol)
   Genes: EFW04775.1 or EFW03068.1 or EFW04142.1

ATP biosynthesis
1. F(1)-ATPase (rxn08173_c0), EC 3.6.3.14, 7.1.2.2
   ADP [cytosol] + Phosphate [cytosol] + 4 H+ [extracellular space] <-> H2O [cytosol] + ATP [cytosol] + 3 H+ [cytosol]
   Genes: (EFW04760.1 and EFW04757.1 and (EFW04765.1 or EFW04764.1) and EFW04758.1 and EFW04756.1 and EFW04759.1) or EFW04761.1 or EFW04763.1 or EFW04762.1
2. coupling factors (F0, F1 and CF1) (rxn10042_c0), EC 3.6.3.14, 7.1.2.2
   ADP [cytosol] + Phosphate [cytosol] + 4 H+ [extracellular space] -> H2O [cytosol] + ATP [cytosol] + 3 H+ [cytosol]

D-Alanine metabolism
1. alanine racemase (rxn00283_c0), EC 5.1.1.1
   L-Alanine <-> D-Alanine  (cytosol)
   Genes: EFW06230.1 or EFW03362.1
2. D-AlanineD-Alanine ligase (ADP-forming) (rxn00851_c0), EC 6.3.2.4
   ATP + 2 D-Alanine -> ADP + Phosphate + H+ + Ala-Ala  (cytosol)
   Genes: EFW03815.1

ophiobolin F biosynthesis
1. geranylgeranyl-diphosphate:isopentenyl-diphosphate transtransferase (rxn05287_c0), EC 2.5.1.81
   Geranylgeranyl diphosphate + Isopentenyldiphosphate -> pendp + PPi + H+  (cytosol)
   Genes: EFW06247.1

enterobacterial common antigen biosynthesis
1. UDP-N-acetyl-D-glucosamine:undecaprenyl-phosphate N-acetyl-D-glucosamine phosphotransferase (rxn08040_c0), EC 2.7.8.33
   UDP-N-acetylglucosamine + Undecaprenylphosphate <-> Undecaprenyl diphospho N-acetyl-glucosamine + UMP  (cytosol)
   Genes: EFW04858.1

phenylmercury acetate degradation
1. Hg:NADP+ oxidoreductase (rxn02021_c0), EC 1.16.1.1
   Hg + NADP <-> NADPH + H+ + Hg2+  (cytosol)
   Genes: EFW03351.1

long-chain fatty acid activation
1. acyl-coenzyme A ligase (rxn09449_c0), EC 6.2.1.3
   ATP + CoA + ocdca -> PPi + AMP + H+ + strcoa  (cytosol)
   Genes: EFW04817.1
2. acyl-coenzyme A ligase (rxn05736_c0), EC 6.2.1.3
   ATP + CoA + Myristic acid -> Myristoyl-CoA + PPi + AMP + H+  (cytosol)
   Genes: EFW04817.1

beta-Alanine metabolism
1. 3-aminopropanal:NAD+ oxidoreductase (rxn00653_c0), EC 1.2.1.-, 1.2.1.19, 1.2.1.3
   beta-Alanine + NADH + 2 H+ <-> 3-Aminopropanal + H2O + NAD  (cytosol)
   Genes: EFW04753.1

Aminobenzoate degradation
1. 4-Nitrophenyl phosphate phosphohydrolase (rxn02166_c0), EC 3.1.3.1, 3.1.3.2, 3.1.3.41
   4-Nitrophenyl phosphate + H2O -> PNP + Phosphate  (cytosol)
   Genes: EFW05655.1

Lipopolysaccharide biosynthesis
1. (R)-3-Hydroxytetradecanoly-[acyl-carrier-protein]:UDP-N-acetyl-glucosamine 3-O-(3-hydroxytetradecanoyl)transferase (rxn06729_c0), EC 2.3.1.129
   UDP-N-acetylglucosamine + H+ + HMA -> UDP-3-O-(beta-hydroxymyristoyl)-N-acetylglucosamine + ACP  (cytosol)
   Genes: EFW05544.1 or EFW05529.1

9-decynoate biosynthesis
1. acyl-[acyl-carrier-protein] synthetase  (n-C10:0) (rxn08021_c0), EC 6.2.1.20
   ATP + Decanoate + ACP -> PPi + AMP + H+ + Decanoyl-ACP  (cytosol)
   Genes: EFW05544.1 or EFW05529.1

sedoheptulose bisphosphate bypass
1. ATP:Sedoheptulose 7-phosphate 1-phosphotransferase (rxn01343_c0), EC 2.7.1.11
   ATP + Sedoheptulose7-phosphate -> ADP + H+ + Sedoheptulose 1,7-bisphosphate  (cytosol)
   Genes: EFW05619.1 or EFW04050.1 or EFW04081.1

thiamine diphosphate biosynthesis I (E. coli)
1. thiamin phosphate synthase (rxn23043_c0), EC 2.5.1.3
   (2R,5Z)-4-methyl-5-[2-(phosphonatooxy)ethylidene]-2,5-dihydro-1,3-thiazole-2-carboxylate + 2 H+ + 4-Amino-2-methyl-5-diphosphomethylpyrimidine -> CO2 + PPi + Thiamine phosphate  (cytosol)
   Genes: EFW04934.1

cytidylyl molybdenum cofactor biosynthesis
1. molybdenum cofactor cytidylyltransferase (rxn26361_c0), EC 2.7.7.76
   Mo-molybdopterin + CTP <-> MCD + PPi  (cytosol)
   Genes: EFW05048.1

prenylated FMNH2 biosynthesis
1. rxn46694_c0, EC 2.5.1.129
   FMNH2 + DMAP <-> 3,3,4,5-tetramethyl-7-[(2S,3S,4R)-2,3,4-trihydroxy-5-(phosphonatooxy)pentyl]-2,3-dihydro-1H,7H-naphtho[1,8-fg]pteridine-9,11(8H,10H)-dione + Phosphate  (cytosol)
   Genes: EFW06313.1

methylerythritol phosphate pathway I
1. rxn43581_c0, EC 1.17.7.3
   Oxidized-flavodoxins + H2O + 1-Hydroxy-2-methyl-2-butenyl 4-diphosphate <-> Reduced-flavodoxins + 2 H+ + 2-C-methyl-D-erythritol2-4-cyclodiphosphate  (cytosol)
   Genes: EFW06082.1

UDP-N-acetyl-beta-L-fucosamine biosynthesis
1. UDP-2-acetamido-2,6-dideoxy-beta-L-talose 2-epimerase (rxn40418_c0), EC 5.1.3.28
   UDP-2-acetamido-2,6-dideoxy-beta-L-talose <-> UDP-2-acetamido-2,6-dideoxy-L-galactose(2-)  (cytosol)
   Genes: EFW05274.1

glycogen degradation I
1. maltodextrin phosphorylase (rxn26127_c0), EC 2.4.1.1
   Phosphate + Maltotetraose -> Glucose-1-phosphate + Amylotriose  (cytosol)
   Genes: EFW06659.1

Lysine degradation
1. 6-Amino-2-oxohexanoate cyclation (rxn02916_c0)
   2-Oxo-6-aminocaproate -> delta1-Piperideine-2-carboxylate + H2O + H+  (cytosol)

Tryptophan metabolism
1. rxn02989 (rxn02989_c0)
   2-Amino-3-carboxymuconate semialdehyde -> Quinolinate + H2O  (cytosol)

L-lysine degradation VII
1. RXN-8243 (rxn24718_c0)
   H2O2 + 2-Oxo-6-aminocaproate -> 5-Aminopentanoate + H2O + CO2  (cytosol)

superpathway of chorismate metabolism
1. 1,4-dihydroxy-2-naphthoate octaprenyltransferase (rxn08333_c0), EC 2.5.1.74
   1-4-Dihydroxy-2-naphthoate + Farnesylfarnesylgeraniol -> 2-Demethylmenaquinol 8 + CO2 + PPi  (cytosol)
2. S-adenosylmethione:2-demthylmenaquinole methyltransferase (menaquinone 8) (rxn08130_c0), EC 2.1.1.163
   S-Adenosyl-L-methionine + 2-Demethylmenaquinol 8 -> S-Adenosyl-homocysteine + H+ + Menaquinol 8  (cytosol)

poly(ribitol phosphate) wall teichoic acid biosynthesis I (B. subtilis)
1. UDP-N-acetyl-D-mannosamine:N-acetyl-beta-D-glucosaminyldiphosphoundecaprenol beta-1,4-N-acetylmannosaminyltransferase (rxn03852_c0), EC 2.4.1.187
   UDP-N-acetyl-D-mannosamine + Undecaprenyl diphospho N-acetyl-glucosamine -> N-Acetyl-beta-D-mannosaminyl-1,4-N-acetyl-D- glucosaminyldiphosphoundecaprenol + UDP  (cytosol)

pyridoxal 5'-phosphate biosynthesis II
1. pyridoxal 5'-phosphate synthase (glutamine hydrolyzing) (rxn21635_c0), EC 4.3.3.6
   L-Glutamine + ribose-5-phosphate + Glyceraldehyde3-phosphate -> 3 H2O + Phosphate + Pyridoxal phosphate + L-Glutamate + H+  (cytosol)

L-methionine biosynthesis I
1. rxn41492_c0
   Dehydroalanine -> 2-iminiopropanoate  (cytosol)
2. rxn44493_c0
   H2O + 2-iminiopropanoate -> NH3 + Pyruvate  (cytosol)

L-cysteine degradation II
1. rxn47875_c0
   L-Cysteine -> H+ + H2S + Dehydroalanine  (cytosol)